One subsystem of GCA_023347275.1 (dienerlab/2026_strain_course), a genome-scale metabolic model of an organism or community that the file does not name: 7 reactions and 3 genes.

- Carbamoylphosphate + Ornithine -> Phosphate + H+ + Citrulline in the cytosol. Carbamoyl-phosphate:L-ornithine carbamoyltransferase (EC 2.1.3.3), encoded by CP094468_1_135 or CP094468_1_403.
- NAD + trans-4-Hydroxy-L-proline -> 2 H+ + NADH + 3-Hydroxy-L-1-pyrroline-5-carboxylate in the cytosol. trans-4-Hydroxy-L-proline:NAD+ 5-oxidoreductase (EC 1.5.1.2), encoded by CP094468_1_791.
- NADP + trans-4-Hydroxy-L-proline -> 2 H+ + NADPH + 3-Hydroxy-L-1-pyrroline-5-carboxylate in the cytosol. trans-4-Hydroxy-L-proline:NADP+ 5-oxidoreductase (EC 1.5.1.2), encoded by CP094468_1_791.
- L-Glutamate5-semialdehyde -> H2O + H+ + 1-Pyrroline-5-carboxylate in the cytosol. L-glutamate 5-semialdehyde dehydratase (spontaneous), no gene assigned.
- 2 H+ + NADH + 1-Pyrroline-5-carboxylate -> NAD + L-Proline in the cytosol. L-Proline:NAD+ 5-oxidoreductase (EC 1.5.1.2), encoded by CP094468_1_791.
- L-Proline + Ubiquinone-8 -> H+ + 1-Pyrroline-5-carboxylate + Ubiquinol-8 in the cytosol. proline oxidase (EC 1.5.1.2), encoded by CP094468_1_791.
- 2 H+ + NADPH + 1-Pyrroline-5-carboxylate -> NADP + L-Proline in the cytosol. L-Proline:NADP+ 5-oxidoreductase (EC 1.5.1.2), encoded by CP094468_1_791.

Genes: CP094468_1_791, CP094468_1_135, CP094468_1_403

Subsystem: PWY-8187